Pathway: Metabolic pathways - Thermothielavioides terrestris (part 8 of 9)
KEGG pathway ttt01100
Organism: Thermothielavioides terrestris (Eukaryotes > Fungi > Ascomycetes > Sordariomycetes)
The steps and any description are KEGG's general ones. This genome's genes are matched to them by orthology.

Further reactions
Very-long-chain acyl-CoA <=> Very-long-chain trans-2,3-dehydroacyl-CoA. Very-long-chain acyl-CoA + NADP+ <=> Very-long-chain trans-2,3-dehydroacyl-CoA + NADPH + H+ (R10828, EC 1.3.1.93). Catalysed by very-long-chain enoyl-CoA reductase: THITE_2123364.
1,3-Diaminopropane <=> 3-Aminopropanal. 1,3-Diaminopropane + Oxygen + H2O <=> 3-Aminopropanal + Ammonia + Hydrogen peroxide (R03139, EC 1.4.3.21). Catalysed by primary-amine oxidase: THITE_2110511, THITE_2117123.
(S)-4-Hydroxymandelonitrile <=> Dhurrin. Dhurrin + H2O <=> (S)-4-Hydroxymandelonitrile + beta-D-Glucose (R10035, EC 3.2.1.21). Catalysed by beta-glucosidase: THITE_2171046; beta-glucosidase: THITE_125239, THITE_2044936, THITE_2107120, THITE_2108759, THITE_2110595, THITE_2111169, THITE_2113984, THITE_2118136, THITE_2119055.
Sphinganine <=> Sphinganine 1-phosphate. ATP + Sphinganine <=> ADP + Sphinganine 1-phosphate (R02976, EC 2.7.1.91). Catalysed by sphingosine kinase: THITE_2116096.
Sphinganine 1-phosphate <=> Ethanolamine phosphate. Sphinganine 1-phosphate <=> Ethanolamine phosphate + Hexadecanal (R02464, EC 4.1.2.27). Catalysed by sphinganine-1-phosphate aldolase: THITE_2124498.
Sphinganine <=> Dihydroceramide. Dihydroceramide + H2O <=> Fatty acid + Sphinganine (R06518, EC 3.5.1.23). Catalysed by dihydroceramidase: THITE_2112367; neutral ceramidase: THITE_2106560, THITE_2110162.
Dihydroceramide <=> Phytoceramide. Dihydroceramide + 2 Ferrocytochrome b5 + Oxygen + 2 H+ <=> Phytoceramide + 2 Ferricytochrome b5 + H2O (R06526, EC 1.14.18.5). Catalysed by sphinganine C4-monooxygenase: THITE_2151508.
Sphinganine <=> Sphinganine 1-phosphate. Sphinganine 1-phosphate + H2O <=> Sphinganine + Orthophosphate (R06520, EC 3.1.3.4, 3.1.3.-). Catalysed by dihydrosphingosine 1-phosphate phosphatase: THITE_2123464.
Sphinganine <=> Phytosphingosine. Sphinganine + 2 Ferrocytochrome b5 + Oxygen + 2 H+ <=> Phytosphingosine + 2 Ferricytochrome b5 + H2O (R06525, EC 1.14.18.5). Catalysed by sphinganine C4-monooxygenase: THITE_2151508.
Phytosphingosine <=> Phytoceramide. C26-CoA + Phytosphingosine <=> CoA + Phytoceramide (R06527, EC 2.3.1.297). Catalysed by very-long-chain ceramide synthase: THITE_2111280, THITE_2111326, THITE_2119256.
Phytosphingosine <=> Phytoceramide. Phytoceramide + H2O <=> Fatty acid + Phytosphingosine (R06528, EC 3.5.1.23). Catalysed by neutral ceramidase: THITE_2106560, THITE_2110162.
N-Acylsphingosine <=> Glucosylceramide. Glucosylceramide + H2O <=> D-Glucose + N-Acylsphingosine (R01498, EC 3.2.1.45). Catalysed by glucosylceramidase: THITE_2123443.
N-Acylsphingosine <=> Sphingomyelin. Sphingomyelin + H2O <=> N-Acylsphingosine + Choline phosphate (R02541, EC 3.1.4.12). Catalysed by sphingomyelin phosphodiesterase: THITE_2116556; sphingomyelin phosphodiesterase 2: THITE_2120918.
Formaldehyde <=> S-(Hydroxymethyl)glutathione. Glutathione + Formaldehyde <=> S-(Hydroxymethyl)glutathione (R06982, EC 4.4.1.22). Catalysed by S-(hydroxymethyl)glutathione synthase: THITE_49799.
S-(Hydroxymethyl)glutathione <=> S-Formylglutathione. S-(Hydroxymethyl)glutathione + NAD+ <=> S-Formylglutathione + NADH + H+ (R06983, EC 1.1.1.284). Catalysed by S-(hydroxymethyl)glutathione dehydrogenase / alcohol dehydrogenase: THITE_2106655.
S-Formylglutathione <=> Formate. S-Formylglutathione + H2O <=> Formate + Glutathione (R00527, EC 3.1.2.12). Catalysed by S-formylglutathione hydrolase: THITE_60465.
Molybdoenzyme molybdenum cofactor <=> Thio-molybdenum cofactor. Molybdoenzyme molybdenum cofactor + L-Cysteine + Reduced acceptor + H+ <=> Thio-molybdenum cofactor + L-Alanine + H2O + Acceptor (R11583, EC 2.8.1.9). Catalysed by molybdenum cofactor sulfurtransferase: THITE_2048359, THITE_2121818.
Dopamine <=> 3,4-Dihydroxyphenylacetaldehyde. Dopamine + H2O + Oxygen <=> 3,4-Dihydroxyphenylacetaldehyde + Ammonia + Hydrogen peroxide (R04300, EC 1.4.3.21). Catalysed by primary-amine oxidase: THITE_2110511, THITE_2117123.
Dopamine <=> 3-Methoxytyramine. S-Adenosyl-L-methionine + Dopamine <=> S-Adenosyl-L-homocysteine + 3-Methoxytyramine (R04301, EC 2.1.1.6). Catalysed by catechol O-methyltransferase: THITE_2092104.
Homovanillate <=> 3,4-Dihydroxyphenylacetate. S-Adenosyl-L-methionine + 3,4-Dihydroxyphenylacetate <=> S-Adenosyl-L-homocysteine + Homovanillate (R03304, EC 2.1.1.6). Catalysed by catechol O-methyltransferase: THITE_2092104.
5-Oxoproline <=> L-Glutamate. ATP + 5-Oxoproline + 2 H2O <=> ADP + Orthophosphate + L-Glutamate (R00251, EC 3.5.2.9). Catalysed by 5-oxoprolinase (ATP-hydrolysing): THITE_2140577.
Propanoate <=> Propanoyl-CoA. ATP + Propanoate + CoA <=> AMP + Diphosphate + Propanoyl-CoA (R00925, EC 6.2.1.1, 6.2.1.17). Catalysed by acetyl-CoA synthetase: THITE_2123958; propionyl-CoA synthetase: THITE_2106367.
Propanoate <=> Propanoyl phosphate. ATP + Propanoate <=> ADP + Propanoyl phosphate (R01353, EC 2.7.2.1). Catalysed by acetate kinase: THITE_2113096.
D-Tagatose 6-phosphate <=> D-Tagatose 1,6-bisphosphate. D-Tagatose 6-phosphate + ATP <=> D-Tagatose 1,6-bisphosphate + ADP (R03236, EC 2.7.1.11). Catalysed by 6-phosphofructokinase 1: THITE_2112932.
D-Tagatose 6-phosphate <=> D-Tagatose 1,6-bisphosphate. CTP + D-Tagatose 6-phosphate <=> CDP + D-Tagatose 1,6-bisphosphate (R03237, EC 2.7.1.11). Catalysed by 6-phosphofructokinase 1: THITE_2112932.
D-Tagatose 6-phosphate <=> D-Tagatose 1,6-bisphosphate. UTP + D-Tagatose 6-phosphate <=> UDP + D-Tagatose 1,6-bisphosphate (R03238, EC 2.7.1.11). Catalysed by 6-phosphofructokinase 1: THITE_2112932.
D-Tagatose 6-phosphate <=> D-Tagatose 1,6-bisphosphate. ITP + D-Tagatose 6-phosphate <=> IDP + D-Tagatose 1,6-bisphosphate (R03239, EC 2.7.1.11). Catalysed by 6-phosphofructokinase 1: THITE_2112932.
myo-Inositol 4-phosphate <=> myo-Inositol. myo-Inositol 4-phosphate + H2O <=> myo-Inositol + Orthophosphate (R01186, EC 3.1.3.25). Catalysed by myo-inositol-1(or 4)-monophosphatase: THITE_2089287, THITE_2122612.
D-myo-Inositol 1,4,5-trisphosphate <=> 1D-myo-Inositol 1,4,5,6-tetrakisphosphate. ATP + D-myo-Inositol 1,4,5-trisphosphate <=> ADP + 1D-myo-Inositol 1,4,5,6-tetrakisphosphate (R05800, EC 2.7.1.151). Catalysed by inositol-polyphosphate multikinase: THITE_2114658.
1D-myo-Inositol 1,4,5,6-tetrakisphosphate <=> 1D-myo-Inositol 1,3,4,5,6-pentakisphosphate. ATP + 1D-myo-Inositol 1,4,5,6-tetrakisphosphate <=> ADP + 1D-myo-Inositol 1,3,4,5,6-pentakisphosphate (R05801, EC 2.7.1.151). Catalysed by inositol-polyphosphate multikinase: THITE_2114658.
Glycerone <=> Glycerol. Glycerol + NADP+ <=> Glycerone + NADPH + H+ (R01039, EC 1.1.1.156). Catalysed by glycerol 2-dehydrogenase (NADP+): THITE_125923.
4-Aminobutyraldehyde <=> 4-Aminobutanoate. 4-Aminobutyraldehyde + NADP+ + H2O <=> 4-Aminobutanoate + NADPH + H+ (R01986, EC 1.2.1.3). Catalysed by aldehyde dehydrogenase (NAD+): THITE_2109382, THITE_2119481, THITE_2123173.
4-Aminobutyraldehyde <=> 4-Aminobutanoate. 4-Aminobutyraldehyde + NAD+ + H2O <=> 4-Aminobutanoate + NADH + H+ (R02549, EC 1.2.1.3). Catalysed by aldehyde dehydrogenase (NAD+): THITE_2109382, THITE_2119481, THITE_2123173.
N-Methylputrescine <=> 1-Methylpyrrolinium. N-Methylputrescine + Oxygen + H+ <=> 1-Methylpyrrolinium + Hydrogen peroxide + Ammonia (R04027, EC 1.4.3.21). Catalysed by primary-amine oxidase: THITE_2110511, THITE_2117123.
5-Hydroxy-L-tryptophan <=> 5-Hydroxy-N-formylkynurenine. 5-Hydroxy-L-tryptophan + Oxygen <=> 5-Hydroxy-N-formylkynurenine (R02702, EC 1.13.11.52). Catalysed by indoleamine 2,3-dioxygenase: THITE_2106420, THITE_2110987, THITE_2120385.
L-Adrenaline <=> L-Metanephrine. S-Adenosyl-L-methionine + L-Adrenaline <=> S-Adenosyl-L-homocysteine + L-Metanephrine (R02920, EC 2.1.1.6). Catalysed by catechol O-methyltransferase: THITE_2092104.
3,4-Dihydroxymandelaldehyde <=> 3,4-Dihydroxyphenylethyleneglycol. 3,4-Dihydroxyphenylethyleneglycol + NAD+ <=> 3,4-Dihydroxymandelaldehyde + NADH + H+ (R04880, EC 1.1.1.1). Catalysed by S-(hydroxymethyl)glutathione dehydrogenase / alcohol dehydrogenase: THITE_2106655; alcohol dehydrogenase, propanol-preferring: THITE_2171621.
3,4-Dihydroxyphenylethyleneglycol <=> 3-Methoxy-4-hydroxyphenylethyleneglycol. S-Adenosyl-L-methionine + 3,4-Dihydroxyphenylethyleneglycol <=> S-Adenosyl-L-homocysteine + 3-Methoxy-4-hydroxyphenylethyleneglycol (R04881, EC 2.1.1.6). Catalysed by catechol O-methyltransferase: THITE_2092104.
3,4-Dihydroxymandelate <=> 3-Methoxy-4-hydroxymandelate. S-Adenosyl-L-methionine + 3,4-Dihydroxymandelate <=> S-Adenosyl-L-homocysteine + 3-Methoxy-4-hydroxymandelate (R04887, EC 2.1.1.6). Catalysed by catechol O-methyltransferase: THITE_2092104.
L-Noradrenaline <=> L-Normetanephrine. S-Adenosyl-L-methionine + L-Noradrenaline <=> S-Adenosyl-L-homocysteine + L-Normetanephrine (R02534, EC 2.1.1.6). Catalysed by catechol O-methyltransferase: THITE_2092104.
L-Glutamate 5-semialdehyde <=> L-Glutamate. L-Glutamate 5-semialdehyde + NAD+ + H2O <=> L-Glutamate + NADH + H+ (R00245, EC 1.2.1.88). Catalysed by 1-pyrroline-5-carboxylate dehydrogenase: THITE_2170138.
3'-Phosphoadenylyl sulfate <=> Adenylyl sulfate. 3'-Phosphoadenylyl sulfate + H2O <=> Adenylyl sulfate + Orthophosphate (R00508, EC 3.1.3.7). Catalysed by 3'(2'), 5'-bisphosphate nucleotidase: THITE_2049425, THITE_2109651, THITE_2122927.
Arabinan <=> L-Arabinose. Arabinan + H2O <=> Arabinan + L-Arabinose (R01762, EC 3.2.1.55). Catalysed by alpha-L-arabinofuranosidase: THITE_2118062, THITE_2125664; non-reducing end alpha-L-arabinofuranosidase: THITE_2041884.
Lactose <=> alpha-D-Glucose + D-Galactose. Lactose + H2O <=> alpha-D-Glucose + D-Galactose (R01678, EC 3.2.1.23). Catalysed by beta-galactosidase: THITE_2109377, THITE_2110051.
Raffinose <=> Sucrose. Raffinose + H2O <=> D-Galactose + Sucrose (R01103, EC 3.2.1.22). Catalysed by alpha-galactosidase: THITE_2124844.
Raffinose <=> Melibiose. Raffinose + H2O <=> Melibiose + D-Fructose (R02410, EC 3.2.1.26). Catalysed by beta-fructofuranosidase: THITE_2118012.
Melibiose <=> D-Glucose. Melibiose + H2O <=> D-Galactose + D-Glucose (R01101, EC 3.2.1.22). Catalysed by alpha-galactosidase: THITE_2124844.
Stachyose <=> D-Gal alpha 1->6D-Gal alpha 1->6D-Glucose. Stachyose + H2O <=> D-Gal alpha 1->6D-Gal alpha 1->6D-Glucose + D-Fructose (R03635, EC 3.2.1.26). Catalysed by beta-fructofuranosidase: THITE_2118012.
D-Gal alpha 1->6D-Gal alpha 1->6D-Glucose <=> D-Galactose. D-Gal alpha 1->6D-Gal alpha 1->6D-Glucose + H2O <=> D-Galactose + Melibiose (R05549, EC 3.2.1.22). Catalysed by alpha-galactosidase: THITE_2124844.
Raffinose <=> Stachyose. Stachyose + H2O <=> Raffinose + D-Galactose (R03634, EC 3.2.1.22). Catalysed by alpha-galactosidase: THITE_2124844.
1-Alkyl-2-acylglycerol <=> 1-Alkyl-2-acylglycerophosphoethanolamine. CDP-ethanolamine + 1-Alkyl-2-acylglycerol <=> CMP + 1-Alkyl-2-acylglycerophosphoethanolamine (R06364, EC 2.7.8.1). Catalysed by ethanolaminephosphotransferase: THITE_2069563, THITE_2111584.
sn-Glycerol 3-phosphate <=> Glycerol. sn-Glycerol 3-phosphate + H2O <=> Glycerol + Orthophosphate (R00841, EC 3.1.3.21). Catalysed by glycerol-1-phosphatase: THITE_2095206.
sn-Glycerol 3-phosphate <=> Glycerone phosphate. sn-Glycerol 3-phosphate + NAD+ <=> Glycerone phosphate + NADH + H+ (R00842, EC 1.1.1.8). Catalysed by glycerol-3-phosphate dehydrogenase (NAD+): THITE_2122377.
sn-Glycerol 3-phosphate <=> Glycerol. ATP + Glycerol <=> ADP + sn-Glycerol 3-phosphate (R00847, EC 2.7.1.30). Catalysed by glycerol kinase: THITE_2109948.
sn-Glycerol 3-phosphate <=> Glycerone phosphate. sn-Glycerol 3-phosphate + FAD <=> Glycerone phosphate + FADH2 (R00848, EC 1.1.5.3). Catalysed by glycerol-3-phosphate dehydrogenase: THITE_2124136.
1-Acyl-sn-glycerol 3-phosphate <=> Acylglycerone phosphate. 1-Acyl-sn-glycerol 3-phosphate + NADP+ <=> Acylglycerone phosphate + NADPH + H+ (R02756, EC 1.1.1.101). Catalysed by 1-acylglycerone phosphate reductase: THITE_2041110, THITE_2086300, THITE_2106731, THITE_2114279, THITE_2122165.
O-Alkylglycerone phosphate <=> 1-Alkyl-sn-glycero-3-phosphate. 1-Alkyl-sn-glycero-3-phosphate + NADP+ <=> O-Alkylglycerone phosphate + NADPH + H+ (R04360, EC 1.1.1.101). Catalysed by 1-acylglycerone phosphate reductase: THITE_2041110, THITE_2086300, THITE_2106731, THITE_2114279, THITE_2122165.
2-Acetyl-1-alkyl-sn-glycero-3-phosphocholine <=> 1-Organyl-2-lyso-sn-glycero-3-phosphocholine. Acetyl-CoA + 1-Organyl-2-lyso-sn-glycero-3-phosphocholine <=> CoA + 2-Acetyl-1-alkyl-sn-glycero-3-phosphocholine (R03437, EC 2.3.1.67). Catalysed by lysophospholipid acyltransferase: THITE_2119570.
1-Organyl-2-lyso-sn-glycero-3-phosphocholine <=> 1-Radyl-2-acyl-sn-glycero-3-phosphocholine. 1-Radyl-2-acyl-sn-glycero-3-phosphocholine + H2O <=> 1-Organyl-2-lyso-sn-glycero-3-phosphocholine + Carboxylate (R07387, EC 3.1.1.4). Catalysed by TAG lipase / steryl ester hydrolase / phospholipase A2 / LPA acyltransferase: THITE_2116976; cytosolic phospholipase A2: THITE_2115438.
2-Acetyl-1-alkyl-sn-glycero-3-phosphocholine <=> 1-Organyl-2-lyso-sn-glycero-3-phosphocholine. 2-Acetyl-1-alkyl-sn-glycero-3-phosphocholine + H2O <=> 1-Organyl-2-lyso-sn-glycero-3-phosphocholine + Acetate (R04452, EC 3.1.1.47). Catalysed by platelet-activating factor acetylhydrolase: THITE_2107182, THITE_2113973; platelet-activating factor acetylhydrolase IB subunit alpha: THITE_2118029, THITE_2119471.
1,2-Diacyl-sn-glycerol <=> Triacylglycerol. Phospholipid + 1,2-Diacyl-sn-glycerol <=> Lysophospholipid + Triacylglycerol (R05333, EC 2.3.1.158). Catalysed by phospholipid:diacylglycerol acyltransferase: THITE_2116760.
1,2-Diacyl-sn-glycerol <=> Phosphatidate. CTP + 1,2-Diacyl-sn-glycerol <=> CDP + Phosphatidate (R09944, EC 2.7.1.174). Catalysed by diacylglycerol kinase (CTP): THITE_2171517.
N-Acetyl-D-glucosamine 6-phosphate <=> D-Glucosamine 6-phosphate. N-Acetyl-D-glucosamine 6-phosphate + H2O <=> D-Glucosamine 6-phosphate + Acetate (R02059, EC 3.5.1.25). Catalysed by N-acetylglucosamine-6-phosphate deacetylase: THITE_2110161.
cis-4-Hydroxy-D-proline <=> 1-Pyrroline-4-hydroxy-2-carboxylate. cis-4-Hydroxy-D-proline + Oxygen <=> 1-Pyrroline-4-hydroxy-2-carboxylate + Hydrogen peroxide (R04221, EC 1.4.3.3). Catalysed by D-amino-acid oxidase: THITE_2113588, THITE_2114333.
3-(Methylthio)propanoate <=> 1,2-Dihydroxy-5-(methylthio)pent-1-en-3-one. 1,2-Dihydroxy-5-(methylthio)pent-1-en-3-one + Oxygen <=> 3-(Methylthio)propanoate + Formate + CO (R07363, EC 1.13.11.53). Catalysed by 1,2-dihydroxy-3-keto-5-methylthiopentene dioxygenase: THITE_2068692.
1-Aminocyclopropane-1-carboxylate <=> 2-Oxobutanoate. 1-Aminocyclopropane-1-carboxylate + H2O <=> 2-Oxobutanoate + Ammonia (R00997, EC 3.5.99.7). Catalysed by 1-aminocyclopropane-1-carboxylate deaminase: THITE_2106728.
Ethylene oxide <=> Ethylene glycol. Ethylene oxide + H2O <=> Ethylene glycol (R05842, EC 3.3.2.10). Catalysed by soluble epoxide hydrolase / lipid-phosphate phosphatase: THITE_2119426.
Methanol <=> Formaldehyde. Methanol + Oxygen <=> Formaldehyde + Hydrogen peroxide (R00608, EC 1.1.3.13). Catalysed by alcohol oxidase: THITE_2049403, THITE_2059741.
Phytic acid <=> 1-Diphosinositol pentakisphosphate. ATP + Phytic acid <=> ADP + 1-Diphosinositol pentakisphosphate (R05799, EC 2.7.4.24). Catalysed by inositol-hexakisphosphate/diphosphoinositol-pentakisphosphate 1-kinase: THITE_2122694.
1-Diphosinositol pentakisphosphate <=> 1D-myo-Inositol 1,5-bis(diphosphate) 2,3,4,6-tetrakisphosphate. ATP + 1-Diphosinositol pentakisphosphate <=> ADP + 1D-myo-Inositol 1,5-bis(diphosphate) 2,3,4,6-tetrakisphosphate (R10548, EC 2.7.4.21). Catalysed by inositol-hexakisphosphate 5-kinase: THITE_2123092.
Phytic acid <=> 5-PP-InsP5. ATP + Phytic acid <=> ADP + 5-PP-InsP5 (R09087, EC 2.7.4.21). Catalysed by inositol-hexakisphosphate 5-kinase: THITE_2123092.
5-PP-InsP5 <=> 1D-myo-Inositol 1,5-bis(diphosphate) 2,3,4,6-tetrakisphosphate. ATP + 5-PP-InsP5 <=> ADP + 1D-myo-Inositol 1,5-bis(diphosphate) 2,3,4,6-tetrakisphosphate (R08964, EC 2.7.4.24). Catalysed by inositol-hexakisphosphate/diphosphoinositol-pentakisphosphate 1-kinase: THITE_2122694.
Lactosylceramide <=> Globotriaosylceramide. H2O + Globotriaosylceramide <=> D-Galactose + Lactosylceramide (R05961, EC 3.2.1.22). Catalysed by alpha-galactosidase: THITE_2124844.
Globotriaosylceramide <=> Globoside. H2O + Globoside <=> N-Acetyl-D-galactosamine + Globotriaosylceramide (R05963, EC 3.2.1.52). Catalysed by hexosaminidase: THITE_2121574.
GM3 <=> GM2. GM2 + H2O <=> GM3 + N-Acetyl-D-galactosamine (R06004, EC 3.2.1.52). Catalysed by hexosaminidase: THITE_2121574.
Pectate <=> D-Galacturonate. Pectate + H2O <=> D-Galacturonate + Pectate (R01982, EC 3.2.1.15, 3.2.1.67). Catalysed by polygalacturonase: THITE_122351, THITE_2116431; galacturan 1,4-alpha-galacturonidase: THITE_165277, THITE_2037962.
Phosphatidylethanolamine <=> Phosphatidate. Phosphatidylethanolamine + H2O <=> Ethanolamine + Phosphatidate (R02051, EC 3.1.4.4). Catalysed by phospholipase D1/2: THITE_2110791, THITE_2115977, THITE_2156422.
CDP-diacylglycerol <=> Phosphatidylglycerophosphate. CDP-diacylglycerol + sn-Glycerol 3-phosphate <=> CMP + Phosphatidylglycerophosphate (R01801, EC 2.7.8.5). Catalysed by CDP-diacylglycerol---glycerol-3-phosphate 3-phosphatidyltransferase: THITE_2107753.
Phosphatidylglycerophosphate <=> Phosphatidylglycerol. Phosphatidylglycerophosphate + H2O <=> Phosphatidylglycerol + Orthophosphate (R02029, EC 3.1.3.27). Catalysed by phosphatidylglycerophosphatase: THITE_2107261.
CDP-diacylglycerol + Phosphatidylglycerol <=> Cardiolipin. Phosphatidylglycerol + CDP-diacylglycerol <=> Cardiolipin + CMP (R02030, EC 2.7.8.41). Catalysed by cardiolipin synthase (CMP-forming): THITE_2119663.
D-Glucose 6-phosphate <=> D-Glucose. ATP + D-Glucose <=> ADP + D-Glucose 6-phosphate (R00299, EC 2.7.1.1). Catalysed by hexokinase: THITE_2110152, THITE_2112792, THITE_2114033.
D-Glucose 6-phosphate <=> D-Fructose 6-phosphate (R00771, EC 5.3.1.9). Catalysed by glucose-6-phosphate isomerase: THITE_2114782.
D-Glucose 6-phosphate <=> 1D-myo-Inositol 3-phosphate (R07324, EC 5.5.1.4). Catalysed by myo-inositol-1-phosphate synthase: THITE_2169187.
D-Ornithine <=> 5-Amino-2-oxopentanoic acid. D-Ornithine + H2O + Oxygen <=> 5-Amino-2-oxopentanoic acid + Ammonia + Hydrogen peroxide (R02457, EC 1.4.3.3). Catalysed by D-amino-acid oxidase: THITE_2113588, THITE_2114333.
Lactosylceramide <=> Glucosylceramide. Lactosylceramide + H2O <=> Glucosylceramide + D-Galactose (R03355, EC 3.2.1.23). Catalysed by beta-galactosidase: THITE_2109377, THITE_2110051.
Lactosylceramide sulfate <=> Gangliotriaosylceramide-II3 sulfate. Gangliotriaosylceramide-II3 sulfate + H2O <=> Lactosylceramide sulfate + N-Acetyl-D-galactosamine (R12963, EC 3.2.1.52). Catalysed by hexosaminidase: THITE_2121574.
Glutathione <=> Cys-Gly. Glutathione + H2O <=> Cys-Gly + L-Glutamate (R00494, EC 3.4.19.13). Catalysed by gamma-glutamyltranspeptidase / glutathione hydrolase: THITE_2108558, THITE_2152403.
Cys-Gly <=> Glycine + L-Cysteine. Cys-Gly + H2O <=> L-Cysteine + Glycine (R00899, EC 3.4.13.-). Catalysed by Cys-Gly metallodipeptidase DUG1: THITE_2074797.
Glutathione <=> (5-L-Glutamyl)-L-amino acid. Glutathione + L-Amino acid <=> Cys-Gly + (5-L-Glutamyl)-L-amino acid (R01262, EC 2.3.2.2). Catalysed by gamma-glutamyltranspeptidase / glutathione hydrolase: THITE_2108558, THITE_2152403.
Glutathione <=> R-S-Glutathione. RX + Glutathione <=> Halide + R-S-Glutathione (R03522, EC 2.5.1.18). Catalysed by glutathione S-transferase: THITE_121011, THITE_2083750, THITE_2106804, THITE_2107970, THITE_2108557, THITE_2111329, THITE_2112730, THITE_2119393, THITE_2120469, THITE_2142541, THITE_35553.
R-S-Glutathione <=> R-S-Cysteinylglycine. R-S-Glutathione + H2O <=> R-S-Cysteinylglycine + L-Glutamate (R03916, EC 2.3.2.2). Catalysed by gamma-glutamyltranspeptidase / glutathione hydrolase: THITE_2108558, THITE_2152403.
R-S-Cysteinylglycine <=> S-Substituted L-cysteine. R-S-Cysteinylglycine + H2O <=> S-Substituted L-cysteine + Glycine (R04951, EC 3.4.13.-). Catalysed by Cys-Gly metallodipeptidase DUG1: THITE_2074797.
Glutathione disulfide <=> Glutathione. 2 Glutathione + NADP+ <=> Glutathione disulfide + NADPH + H+ (R00115, EC 1.8.1.7). Catalysed by glutathione reductase (NADPH): THITE_2082751.
Glutathione <=> 5-Oxoproline + Cys-Gly. Glutathione <=> Cys-Gly + 5-Oxoproline (R11861, EC 4.3.2.7). Catalysed by glutathione-specific gamma-glutamylcyclotransferase: THITE_36621.
Glutathione disulfide <=> Glutathione. 2 Glutathione + ROOH <=> Glutathione disulfide + H2O + ROH (R12578, EC 1.11.1.27). Catalysed by glutaredoxin/glutathione-dependent peroxiredoxin: THITE_65565.
Dolichyl diphosphate <=> Dolichyl phosphate. Dolichyl diphosphate + H2O <=> Dolichyl phosphate + Orthophosphate (R01004, EC 3.6.1.43). Catalysed by dolichyldiphosphatase: THITE_2107100.
Nitroalkane <=> Nitrite. Ethylnitronate + Oxygen + Reduced FMN <=> Acetaldehyde + Nitrite + FMN + H2O (R00025, EC 1.13.12.16). Catalysed by nitronate monooxygenase: THITE_2091299, THITE_49067.
P1,P3-Bis(5'-adenosyl) triphosphate <=> ADP. P1,P3-Bis(5'-adenosyl) triphosphate + H2O <=> ADP + AMP (R00187, EC 3.6.1.29). Catalysed by bis(5'-adenosyl)-triphosphatase: THITE_2115414.
4-Hydroxy-2-oxoglutarate <=> Glyoxylate. 4-Hydroxy-2-oxoglutarate <=> Pyruvate + Glyoxylate (R00470, EC 4.1.3.16). Catalysed by 4-hydroxy-2-oxoglutarate aldolase: THITE_2041371, THITE_2110019, THITE_2122366.
L-Asparagine <=> L-Aspartate. L-Asparagine + H2O <=> L-Aspartate + Ammonia (R00485, EC 3.5.1.1). Catalysed by L-asparaginase: THITE_2109557.
Formamide <=> Ammonia. Formamide + H2O <=> Formate + Ammonia (R00524, EC 3.5.1.49). Catalysed by formamidase: THITE_2129545.
Nitrile <=> Ammonia. Nitrile + 2 H2O <=> Carboxylate + Ammonia (R00540, EC 3.5.5.1). Catalysed by nitrilase: THITE_2124640.
L-Asparagine <=> L-Aspartate. ATP + L-Aspartate + L-Glutamine + H2O <=> AMP + Diphosphate + L-Asparagine + L-Glutamate (R00578, EC 6.3.5.4). Catalysed by asparagine synthase (glutamine-hydrolysing): THITE_2108948, THITE_2112611.
ITP <=> IDP. ITP + H2O <=> IDP + Orthophosphate (R00719, EC 3.6.1.5). Catalysed by Golgi apyrase: THITE_66668.
IDP <=> IMP. IDP + H2O <=> IMP + Orthophosphate (R00961, EC 3.6.1.5). Catalysed by Golgi apyrase: THITE_66668.
ITP <=> IMP. ITP + H2O <=> IMP + Diphosphate (R00720, EC 3.6.1.66). Catalysed by XTP/dITP diphosphohydrolase: THITE_2141037.
ITP <=> IDP. ATP + IDP <=> ADP + ITP (R00722, EC 2.7.4.6). Catalysed by nucleoside-diphosphate kinase: THITE_126586.
Ethanol <=> Acetaldehyde. Ethanol + NADP+ <=> Acetaldehyde + NADPH + H+ (R00746, EC 1.1.1.2). Catalysed by alcohol dehydrogenase (NADP+): THITE_2093404, THITE_2118200.
Ethanol <=> Acetaldehyde. Ethanol + NAD+ <=> Acetaldehyde + NADH + H+ (R00754, EC 1.1.1.1). Catalysed by S-(hydroxymethyl)glutathione dehydrogenase / alcohol dehydrogenase: THITE_2106655; alcohol dehydrogenase, propanol-preferring: THITE_2171621.
2-(alpha-Hydroxyethyl)thiamine diphosphate <=> Acetaldehyde. Acetaldehyde + Thiamin diphosphate <=> 2-(alpha-Hydroxyethyl)thiamine diphosphate (R00755, EC 4.1.1.1). Catalysed by pyruvate decarboxylase: THITE_2116720.
D-Sorbitol <=> D-Fructose. D-Sorbitol + NAD+ <=> D-Fructose + NADH + H+ (R00875, EC 1.1.1.14). Catalysed by L-iditol 2-dehydrogenase: THITE_2111393, THITE_2122704.
Dolichyl phosphate D-mannose <=> GDP-mannose + Dolichyl phosphate. GDP-mannose + Dolichyl phosphate <=> GDP + Dolichyl phosphate D-mannose (R01009, EC 2.4.1.83). Catalysed by dolichol-phosphate mannosyltransferase: THITE_2115933; dolichol phosphate-mannose biosynthesis regulatory protein: THITE_2119759; dolichol-phosphate mannosyltransferase subunit 3: THITE_2110554.
D-Ribose <=> D-Ribose 5-phosphate. ATP + D-Ribose <=> ADP + D-Ribose 5-phosphate (R01051, EC 2.7.1.15). Catalysed by ribokinase: THITE_2129056.
ADP-ribose <=> D-Ribose 5-phosphate. ADP-ribose + H2O <=> AMP + D-Ribose 5-phosphate (R01054, EC 3.6.1.13, 3.6.1.-). Catalysed by ADP-ribose diphosphatase: THITE_2118293.
Nicotinamide-beta-riboside <=> Nicotinamide. Nicotinamide-beta-riboside + H2O <=> Nicotinamide + D-Ribose (R01273, EC 3.2.2.3). Catalysed by uridine nucleosidase: THITE_2113847.
2-Oxosuccinamate <=> Oxaloacetate. 2-Oxosuccinamate + H2O <=> Oxaloacetate + Ammonia (R00348, EC 3.5.1.3). Catalysed by omega-amidase: THITE_2149109.
Acyl-[acyl-carrier protein] <=> trans-2,3-Dehydroacyl-[acyl-carrier protein]. Acyl-[acyl-carrier protein] + NADP+ <=> trans-2,3-Dehydroacyl-[acyl-carrier protein] + NADPH + H+ (R01404, EC 1.3.1.-). Catalysed by fatty acid synthase subunit beta, fungi type: THITE_2122457; mitochondrial enoyl-[acyl-carrier protein] reductase / trans-2-enoyl-CoA reductase: THITE_2111907.
1,4-beta-D-Xylan <=> D-Xylose. D-Xylose + 1,4-beta-D-Xylan <=> 1,4-beta-D-Xylan + H2O (R01433, EC 3.2.1.37). Catalysed by xylan 1,4-beta-xylosidase: THITE_2116296; xylan 1,4-beta-xylosidase: THITE_122652, THITE_2144859.
D-Arabinono-1,4-lactone <=> Dehydro-D-arabinono-1,4-lactone. D-Arabinono-1,4-lactone + Oxygen <=> Dehydro-D-arabinono-1,4-lactone + Hydrogen peroxide (R02715, EC 1.1.3.37). Catalysed by D-arabinono-1,4-lactone oxidase: THITE_119824.
D-Xylose <=> D-Xylonolactone. D-Xylose + NADP+ <=> D-Xylonolactone + NADPH + H+ (R01430, EC 1.1.1.179). Catalysed by D-xylose 1-dehydrogenase (NADP+, D-xylono-1,5-lactone-forming): THITE_2124422.
D-Xylose <=> Xylitol. Xylitol + NADP+ <=> D-Xylose + NADPH + H+ (R01431, EC 1.1.1.307, 1.1.1.431). Catalysed by D-xylose reductase: THITE_2121064.
D-Xylose <=> Xylitol. Xylitol + NAD+ <=> D-Xylose + NADH + H+ (R09477, EC 1.1.1.307, 1.1.1.430). Catalysed by D-xylose reductase: THITE_2121064.
Deoxycytidine <=> dCMP. dCMP + H2O <=> Deoxycytidine + Orthophosphate (R01664, EC 3.1.3.89). Catalysed by 5'-deoxynucleotidase: THITE_2114489.
Pyridoxal <=> Pyridoxine. Pyridoxine + NADP+ <=> Pyridoxal + NADPH + H+ (R01708, EC 1.1.1.65). Catalysed by pyridoxine 4-dehydrogenase: THITE_2056137, THITE_2113874.
Pyridoxal <=> Pyridoxamine. Pyridoxamine + H2O + Oxygen <=> Pyridoxal + Ammonia + Hydrogen peroxide (R01710, EC 1.4.3.5). Catalysed by pyridoxamine 5'-phosphate oxidase: THITE_2115469.
Pyridoxal <=> Pyridoxine. Pyridoxine + Oxygen <=> Pyridoxal + Hydrogen peroxide (R01711, EC 1.4.3.5). Catalysed by pyridoxamine 5'-phosphate oxidase: THITE_2115469.
(R)-S-Lactoylglutathione <=> (R)-Lactate. (R)-S-Lactoylglutathione + H2O <=> Glutathione + (R)-Lactate (R01736, EC 3.1.2.6). Catalysed by hydroxyacylglutathione hydrolase: THITE_133791.
O-Acetyl-L-homoserine <=> L-Homoserine. Acetyl-CoA + L-Homoserine <=> CoA + O-Acetyl-L-homoserine (R01776, EC 2.3.1.31). Catalysed by homoserine O-acetyltransferase/O-succinyltransferase: THITE_2122479.
Quinate <=> 3-Dehydroquinate. Quinate + NAD+ <=> 3-Dehydroquinate + NADH + H+ (R01872, EC 1.1.1.24). Catalysed by quinate dehydrogenase: THITE_2116892.
ADP-ribose <=> alpha-D-Ribose 1-phosphate. ADP-ribose + H2O <=> alpha-D-Ribose 1-phosphate + AMP (R01885, EC 3.6.1.21). Catalysed by ADP-sugar diphosphatase: THITE_2112728.
D-Glucosamine <=> D-Glucosamine 6-phosphate. ATP + D-Glucosamine <=> ADP + D-Glucosamine 6-phosphate (R01961, EC 2.7.1.1). Catalysed by hexokinase: THITE_2110152, THITE_2112792, THITE_2114033.
D-Glucosamine <=> D-Glucosaminide. D-Glucosamine + D-Glucosaminide <=> D-Glucosaminide + H2O (R01966, EC 3.2.1.165). Catalysed by exo-1,4-beta-D-glucosaminidase: THITE_2049779.
O-Acetyl-L-homoserine <=> L-Homocysteine. O-Acetyl-L-homoserine + Thiosulfate + Thioredoxin + H+ <=> L-Homocysteine + Sulfite + Thioredoxin disulfide + Acetate (R02026). Catalysed by cystathionine gamma-synthase: THITE_2050614, THITE_2116799, THITE_2143774.
Imidazole-4-acetaldehyde <=> Imidazole-4-acetate. Imidazole-4-acetaldehyde + NAD+ + H2O <=> Imidazole-4-acetate + NADH + H+ (R04065, EC 1.2.1.3). Catalysed by aldehyde dehydrogenase (NAD+): THITE_2109382, THITE_2119481, THITE_2123173.
D-Mannitol 1-phosphate <=> D-Fructose 6-phosphate. D-Mannitol 1-phosphate + NAD+ <=> D-Fructose 6-phosphate + NADH + H+ (R00758, EC 1.1.1.17). Catalysed by mannitol-1-phosphate 5-dehydrogenase: THITE_2077788.
5alpha-Pregnane-3,20-dione <=> Progesterone. 5alpha-Pregnane-3,20-dione + NADP+ <=> Progesterone + NADPH + H+ (R02208, EC 1.3.1.22). Catalysed by 3-oxo-5-alpha-steroid 4-dehydrogenase 3 / polyprenol reductase: THITE_2119503, THITE_2122302.
(S)-Lactaldehyde <=> Methylglyoxal. (S)-Lactaldehyde + NADP+ <=> Methylglyoxal + NADPH + H+ (R02260, EC 1.1.1.283). Catalysed by NADPH-dependent methylglyoxal reductase: THITE_2116482.
Arachidonate <=> Phosphatidylcholine. Phosphatidylcholine + H2O <=> 1-Acyl-sn-glycero-3-phosphocholine + Arachidonate (R01317, EC 3.1.1.4). Catalysed by TAG lipase / steryl ester hydrolase / phospholipase A2 / LPA acyltransferase: THITE_2116976; cytosolic phospholipase A2: THITE_2115438.
14,15-EET <=> 14,15-DHET. 14,15-EET + H2O <=> 14,15-DHET (R07108, EC 3.3.2.10). Catalysed by soluble epoxide hydrolase / lipid-phosphate phosphatase: THITE_2119426.
11,12-EET <=> 11,12-DHET. 11,12-EET + H2O <=> 11,12-DHET (R07109, EC 3.3.2.10). Catalysed by soluble epoxide hydrolase / lipid-phosphate phosphatase: THITE_2119426.
8,9-EET <=> 8,9-DHET. 8,9-EET + H2O <=> 8,9-DHET (R07110, EC 3.3.2.10). Catalysed by soluble epoxide hydrolase / lipid-phosphate phosphatase: THITE_2119426.
5,6-EET <=> 5,6-DHET. 5,6-EET + H2O <=> 5,6-DHET (R07111, EC 3.3.2.10). Catalysed by soluble epoxide hydrolase / lipid-phosphate phosphatase: THITE_2119426.
Nicotinamide-beta-riboside <=> Nicotinamide D-ribonucleotide. Nicotinamide D-ribonucleotide + H2O <=> Nicotinamide-beta-riboside + Orthophosphate (R02323, EC 3.1.3.-). Catalysed by IMP and pyridine-specific 5'-nucleotidase: THITE_2111481; pyrimidine and pyridine-specific 5'-nucleotidase: THITE_2115644.
Nicotinamide D-ribonucleotide <=> NAD+. NAD+ + H2O <=> AMP + Nicotinamide D-ribonucleotide (R00103, EC 3.6.1.22). Catalysed by NAD+ diphosphatase: THITE_2118675.
